Reactions with no subsystem in Arabidopsis thaliana
Subsystem of pcm.v1 (emilpaulitz/PCM), a genome-scale metabolic model of Arabidopsis thaliana. It holds 167 reactions and 244 genes.

reaction | equation | compartment | EC | gene rule | PMID
R00094: glutathione:NAD+ oxidoreductase | Nicotinamide adenine dinucleotide + 2 Glutathione <-> Nicotinamide adenine dinucleotide - reduced + H+, proton + Glutathione disulfide | chloroplast | 1.8.1.7 | GR | -
R00430: GTP:pyruvate 2-O-phosphotransferase | Guanosine diphosphate + Phosphoenolpyruvate + H+, proton -> Pyruvate + Guanosine triphosphate | chloroplast | 2.7.1.40 | PKp3 and PKP-ALPHA or PKP-ALPHA and PKP-BETA1 | -
R01699: pyruvate:[dihydrolipoyllysine-residue acetyltransferase]-lipoyllysine 2-oxidoreductase (decarboxylating, acceptor-acetylating) | Pyruvate + H+, proton + Enzyme N6-(lipoyl)lysine -> CO2, carbon dioxide + (R)-N6-(S8-acetyldihydrolipoyl)-L-lysine residue | chloroplast | 1.2.4.1 | PDH-E1 ALPHA or PDH-E1 BETA or AT2G34590 | -
R00134: formate:NADP+ oxidoreductase | Nicotinamide adenine dinucleotide phosphate + Formate <-> Nicotinamide adenine dinucleotide phosphate - reduced + CO2, carbon dioxide | chloroplast | - | GRMZM2G085078_T01.CDS or GRMZM2G085078_T02.CDS | -
R03050: 2-Acetolactate pyruvate-lyase (carboxylating) | ThPP, Thiamine pyrophosphate + 2-Acetolactate <-> Pyruvate + 2-(alpha-Hydroxyethyl)thiamine diphosphate | chloroplast | 2.2.1.6 | CSR1 | -
R01148: D-alanine:2-oxoglutarate aminotransferase | alpha-Ketoglutarate, 2-Oxoglutarate + H+, proton + D-Alanine <-> Pyruvate + D-Glutamate | chloroplast | - | ADCL | -
R04673: (S)-2-Aceto-2-hydroxybutanoate pyruvate-lyase (carboxylating) | H+, proton + 2-Oxobutanoate + 2-(alpha-Hydroxyethyl)thiamine diphosphate <-> ThPP, Thiamine pyrophosphate + (S)-2-Aceto-2-hydroxybutanoate | chloroplast | 2.2.1.6 | CSR1 | -
R00572: CTP:pyruvate 2-O-phosphotransferase | Phosphoenolpyruvate + H+, proton + CDP -> Pyruvate + Cytidine triphosphate | chloroplast | 2.7.1.40 | PKp3 and PKP-ALPHA or PKP-ALPHA and PKP-BETA1 | -
R00767: CTP:D-fructose-6-phosphate 1-phosphotransferase | Cytidine triphosphate + H+, proton + D-Fructose 6-phosphate -> CDP + Fructose 1,6-bisphosphate | chloroplast | 2.7.1.11 | PFK5 or PFK4 | -
R00659: UTP:pyruvate 2-O-phosphotransferase | Uridine diphosphate + Phosphoenolpyruvate + H+, proton -> Pyruvate + Uridine triphosphate | chloroplast | 2.7.1.40 | PKp3 and PKP-ALPHA or PKP-ALPHA and PKP-BETA1 | -
R00769: UTP:D-fructose-6-phosphate 1-phosphotransferase | Uridine triphosphate + H+, proton + D-Fructose 6-phosphate -> Uridine diphosphate + Fructose 1,6-bisphosphate | chloroplast | 2.7.1.11 | PFK5 or PFK4 | -
R00724: ITP:pyruvate 2-O-phosphotransferase | Phosphoenolpyruvate + 2 H+, proton + IDP -> Pyruvate + ITP | chloroplast | 2.7.1.40 | PKp3 and PKP-ALPHA or PKP-ALPHA and PKP-BETA1 | -
R00725: ITP:D-glucose 6-phosphotransferase | Glucose + ITP -> D-Glucose 6-phosphate + IDP | chloroplast | 2.7.1.1 | - | -
R00770: ITP:D-fructose-6-phosphate 1-phosphotransferase | ITP + D-Fructose 6-phosphate -> IDP + Fructose 1,6-bisphosphate | chloroplast | 2.7.1.11 | PFK5 or PFK4 | -
R01138: dATP:pyruvate 2-O-phosphotransferase | Phosphoenolpyruvate + H+, proton + dADP -> Pyruvate + dATP | chloroplast | 2.7.1.40 | PKp3 and PKP-ALPHA or PKP-ALPHA and PKP-BETA1 | -
R01139: dATP:D-glucose 6-phosphotransferase | Glucose + H+, proton + dATP -> D-Glucose 6-phosphate + dADP | chloroplast | 2.7.1.1 | - | -
R01965: dATP:D-glucosamine 6-phosphotransferase | H+, proton + dATP + D-Glucosamine -> dADP + D-Glucosamine 6-phosphate | chloroplast | - | Os07g0197100 or Os05g0522500 or Os05g0375100 or Os01g0722700 or Os01g0742500 | -
R01655: 5,10-Methenyltetrahydrofolate 5-hydrolase (decyclizing) | H2O, water + 5,10-Methenyltetrahydrofolate <-> H+, proton + 10-Formyltetrahydrofolate | chloroplast | 3.5.4.9 | AT4G00600 | -
R03321: beta-D-Glucose 6-phosphate ketol-isomerase | 2 H+, proton + beta-D-glucose 6-phosphate <-> D-Fructose 6-phosphate | chloroplast | 5.3.1.9 | PGI1 | -
R10073: (-)-vetispiradiene,[reduced NADPH---hemoprotein reductase]:oxygen 2alpha-oxidoreductase | 2 O2, oxygen + 2 H+, proton + 2 [Reduced NADPH---hemoprotein reductase] + Vetispiradiene <-> 3 H2O, water + 2 [Oxidized NADPH---hemoprotein reductase] + Solavetivone | chloroplast | 1.14.14.151 | - | -
R00188: adenosine-3',5'-bisphosphate 3'-phosphohydrolase | H2O, water + Adenosine 3',5'-bisphosphate -> Orthophosphate + Adenosine 5-monophosphate + 4 H+, proton | chloroplast | - | - | -
R07176: AMP,sulfite:thioredoxin-disulfide oxidoreductase (adenosine-5'-phosphosulfate-forming) | Adenosine 5-monophosphate + 2 H+, proton + Sulfite + Thioredoxin disulfide -> Adenosine 5-phosphosulfate + Thioredoxin | chloroplast | - | A0A1S3AZP0 | -
R04859: O3-acetyl-L-serine:thiosulfate 2-amino-2-carboxyethyltransferase (reducing, L-cysteine-forming); | O-Acetyl-L-serine + Thiosulfate + Thioredoxin <-> Acetate + 2 H+, proton + Sulfite + Cysteine + Thioredoxin disulfide | chloroplast | - | OASB | -
R10086: L-glutamate:ferredoxin oxidoreductase (deaminating) | Ammonia + alpha-Ketoglutarate, 2-Oxoglutarate + 2 H+, proton + 2 Reduced ferredoxin -> H2O, water + Glutamate + 2 Oxidized ferredoxin | chloroplast | 1.4.7.1 | GLU2 or GLU1 or GLT1 | -
R01158: L-histidinol:NAD+ oxidoreductase | H2O, water + 2 Nicotinamide adenine dinucleotide + L-histidinol -> 2 Nicotinamide adenine dinucleotide - reduced + 2 H+, proton + L-Histidine | chloroplast | - | HDH | -
R10645: tRNA (N6-dimethylallyladenosine):sulfur-donor,S-adenosyl-L-methionine C2-methylthiotransferase | Nicotinamide adenine dinucleotide phosphate - reduced + 2 S-Adenosylmethionine + tRNA containing 6-isopentenyladenosine + Sulfur donor <-> Nicotinamide adenine dinucleotide phosphate + Adenosylhomocysteine + L-Methionine + H+, proton + 5'-Deoxyadenosine + 2-Methylthio-N6-dimethylallyladenine in tRNA | chloroplast | 2.8.4.3 | AT4G36390 | -
R10646 | Nicotinamide adenine dinucleotide phosphate - reduced + S-Adenosylmethionine + tRNA containing 6-isopentenyladenosine + Sulfur donor <-> Nicotinamide adenine dinucleotide phosphate + L-Methionine + 5'-Deoxyadenosine + 2-Thio-N6-dimethylallyladenine in tRNA | chloroplast | 2.8.4.3 | AT4G36390 | -
R07606: L-methionine:thioredoxin-disulfide S-oxidoreductase | H2O, water + L-Methionine + Thioredoxin disulfide <-> Thioredoxin + L-Methionine (S)-S-oxide | chloroplast | - | PMSR4 | -
R12690 | [Protein]-S-sulfanyl-L-cysteine + Thioredoxin -> H+, proton + Hydrosulfide + [Protein]-L-cysteine + Thioredoxin disulfide | chloroplast | - | - | -
R10647 | S-Adenosylmethionine + 2-Thio-N6-dimethylallyladenine in tRNA <-> Adenosylhomocysteine + H+, proton + 2-Methylthio-N6-dimethylallyladenine in tRNA | chloroplast | 2.8.4.3 | AT4G36390 | -
R10948: ATP:HCO3- phosphotransferase | Adenosine 5-triphosphate + 2 H+, proton + Bicarbonate -> Adenosine 5-diphosphate + Carboxyphosphate | chloroplast | 6.3.5.5 | CARB or CARA | -
R08676: ADP-glucose:D-fructose 2-alpha-D-glucosyltransferase | Adenosine 5-diphosphate + H+, proton + Sucrose -> ADP-Glucose + D-Fructose | chloroplast | - | SUS2 | -
R00867: ATP:D-fructose 6-phosphotransferase | Adenosine 5-triphosphate + H+, proton + D-Fructose -> Adenosine 5-diphosphate + D-Fructose 6-phosphate | chloroplast | - | AT1G66430 | -
R01052: ADP:D-ribose-5-phosphate adenylyltransferase | Adenosine 5-diphosphate + 3 H+, proton + D-Ribose 5-phosphate -> Orthophosphate + ADP-ribose | chloroplast | - | unknown gene | -
R00123: ADP aminohydrolase | H2O, water + Adenosine 5-diphosphate + 4 H+, proton -> Ammonia + IDP | chloroplast | - | Potri.006G102000 or Potri.016G119300 | -
R10949 | Ammonia + Carboxyphosphate -> Orthophosphate + 3 H+, proton + Carbamate | chloroplast | 6.3.5.5 | CARB or CARA | -
aMetMethTr: adomet-dependent methyltransferase | S-Adenosylmethionine + Tetrahydropteroyltri-L-glutamate <-> Adenosylhomocysteine + H+, proton + 5-Methyltetrahydropteroyltri-L-glutamate | chloroplast | 2.1.1.- | - | -
R01698: Dihydrolipoamide:NAD+ oxidoreductase | Nicotinamide adenine dinucleotide + Dihydrolipoamide <-> Nicotinamide adenine dinucleotide - reduced + H+, proton + Lipoamide | chloroplast | - | mtLPD1 and GDCH and GLDP1 and AT1G11860 | -
R01858: dGTP:pyruvate 2-O-phosphotransferase | Phosphoenolpyruvate + 2 H+, proton + dGDP -> Pyruvate + dGTP | chloroplast | - | PKp3 and PKP-ALPHA or PKP-ALPHA and PKP-BETA1 | -
R02853: D-O-Phosphoserine phosphohydrolase | H2O, water + O-Phospho-D-serine <-> Orthophosphate + 2 H+, proton + D-Serine | chloroplast | - | PSP | -
R04928: ATP:adenylylsulfate 3'-phosphotransferase | Adenosine 5-triphosphate + H+, proton + Adenylyl selenate -> Adenosine 5-diphosphate + 3'-Phosphoadenylyl selenate | chloroplast | - | APK or APK4 or AKN2 | -
R04940: rxn11637 | Nicotinamide adenine dinucleotide phosphate - reduced + 3'-Phosphoadenylyl selenate -> Nicotinamide adenine dinucleotide phosphate + H+, proton + Selenite + Adenosine 3',5'-bisphosphate | chloroplast | - | unknown gene | -
R05635: Formyl-L-methionyl peptide amidohydrolase | H2O, water + Formyl-L-methionyl peptide <-> Formate + H+, proton + Methionyl peptide | chloroplast | - | PDF1B or PDF1A | -
R08232: ATP:5-fluorouridine 5'-phosphotransferase | Adenosine 5-triphosphate + H+, proton + 5-Fluorouridine -> Adenosine 5-diphosphate + 5-Fluorouridine monophosphate | chloroplast | - | UKL2 or UK/UPRT1 | -
R08280: 4-glutathionyl cyclophosphamide hydrolase | Glutathione + H+, proton + Aldophosphamide -> H2O, water + 4-Glutathionyl cyclophosphamide | chloroplast | - | GSTL2 or DHAR3 or GSTF8 | -
R02940: 2-propyn-1-al:NAD+ oxidoreductase | H2O, water + Nicotinamide adenine dinucleotide + 2-Propynal -> Nicotinamide adenine dinucleotide - reduced + H+, proton + Propynoate | chloroplast | - | ALDH3I1 | -
R02016: NADPH:oxidized-thioredoxin oxidoreductase | Nicotinamide adenine dinucleotide phosphate - reduced + H+, proton + Thioredoxin disulfide -> Nicotinamide adenine dinucleotide phosphate + Thioredoxin | chloroplast | - | NTRC | -
R08550: protein N6-(dihydrolipoyl)lysine:NAD+ oxidoreductase | Nicotinamide adenine dinucleotide + [Protein]-N6-[(R)-dihydrolipoyl]-L-lysine <-> Nicotinamide adenine dinucleotide - reduced + H+, proton + Protein N6-(lipoyl)lysine | chloroplast | - | mtLPD1 and GDCH and GLDP1 and AT1G11860 | -
R11227 | O2, oxygen + 2 H+, proton + 2 Reduced ferredoxin + Pheophorbide a -> H2O, water + 2 Oxidized ferredoxin + Epoxypheophorbide a | chloroplast | - | ACD1 | -
R04326: rxn03005 | H2O, water + 5,10-Methenyltetrahydrofolate + 5-phosphoribosylglycineamide -> 2 H+, proton + 5,6,7,8-Tetrahydrofolate + 5-phosphoribosyl-formylglycinamide | chloroplast | - | AT1G31220 | -
R09502: ferredoxin:thioredoxin disulfide oxidoreductase | 2 H+, proton + 2 Reduced ferredoxin + Thioredoxin disulfide -> 2 Oxidized ferredoxin + Thioredoxin | chloroplast | - | AT2G04700 | -
R10068: magnesium-protoporphyrin-IX 13-monomethyl ester,NADPH:oxygen oxidoreductase (hydroxylating) | 3 Nicotinamide adenine dinucleotide phosphate - reduced + 3 O2, oxygen + 2 H+, proton + Magnesium protoporphyrin monomethyl ester -> 5 H2O, water + 3 Nicotinamide adenine dinucleotide phosphate + Divinylprotochlorophyllide | chloroplast | - | CRD1 | -
R04783: 3-ketolactose galactohydrolase | H2O, water + 3-Ketolactose -> beta-D-Glucose + 3-Keto-beta-D-galactose | chloroplast | - | - | -
R07034: glutathione: 5-HPETE oxidoreductase | 2 Glutathione + 5(S)-HPETE <-> H2O, water + Glutathione disulfide + 5(S)-HETE | chloroplast | - | GPX1 | -
R07035: glutathione: 15-HPETE oxidoreductase | 2 Glutathione + 15(S)-HPETE <-> H2O, water + Glutathione disulfide + (15S)-15-Hydroxy-5,8,11-cis-13-trans-eicosatetraenoate | chloroplast | - | GPX1 | -
R00802: sucrose alpha-glucohydrolase | H2O, water + Sucrose -> alpha-D-Glucose + beta-D-Fructose | chloroplast | - | INV-E | -
R11104: NADH phosphohydrolase | H2O, water + Nicotinamide adenine dinucleotide - reduced -> Adenosine 5-monophosphate + NMNH | chloroplast | - | NUDX19 | -
R08658: glycerol-1-phosphate phosphohydrolase | H2O, water + DL-Glycerol 1-phosphate -> Orthophosphate + 2 H+, proton + Glycerol | chloroplast | - | - | -
R07766: octanoyl-[acp]:protein N6-octanoyltransferase | [FA0706] 8:0-acp [Octanoyl-(acyl-carrier-protein)] + [Lipoyl-carrier protein]-L-lysine <-> H+, proton + holo-[acyl-carrier-protein] + [Protein]-N6-(octanoyl)-L-lysine | chloroplast | - | AT1G47578 or AT4G31050 | -
R01961: ATP:D-glucosamine 6-phosphotransferase | Adenosine 5-triphosphate + H+, proton + D-Glucosamine -> Adenosine 5-diphosphate + D-Glucosamine 6-phosphate | chloroplast | - | Os07g0197100 or Os05g0522500 or Os05g0375100 or Os01g0722700 or Os01g0742500 | -
R07358: NADH:quinone oxidoreductase | Nicotinamide adenine dinucleotide - reduced + H+, proton + Quinone -> Nicotinamide adenine dinucleotide + Hydroquinone | chloroplast | - | - | -
R03643: NADH:(quinone-acceptor) oxidoreductase | Nicotinamide adenine dinucleotide - reduced + H+, proton + Vitamin K -> Nicotinamide adenine dinucleotide + Reduced Vitamin K | chloroplast | - | - | -
R07359: NADPH:quinone oxidoreductase | Nicotinamide adenine dinucleotide phosphate - reduced + H+, proton + Quinone -> Nicotinamide adenine dinucleotide phosphate + Hydroquinone | chloroplast | - | - | -
R04167: 2-Carboxy-D-arabinitol-1-phosphate 1-phosphohydrolase | H2O, water + 2-Carboxy-D-arabinitol 1-phosphate <-> Orthophosphate + 2 H+, proton + 2-Carboxy-D-arabinitol | chloroplast | - | AT5G22620 | -
R08226: 5,6-dihydro-5-fluorouracil:NADP+ 5-oxidoreductase | Nicotinamide adenine dinucleotide phosphate - reduced + H+, proton + 5-FU <-> Nicotinamide adenine dinucleotide phosphate + 5,6-Dihydro-5-fluorouracil | chloroplast | - | PYD1 | -
R01277: hexadecanal:NAD+ oxidoreductase (CoA-acylating) | Nicotinamide adenine dinucleotide + Coenzyme A + 3 H+, proton + Hexadecanal -> Nicotinamide adenine dinucleotide - reduced + Palmitoyl-CoA | chloroplast | - | - | -
R02879: octane,reduced-rubredoxin:oxygen 1-oxidoreductase | O2, oxygen + 2 H+, proton + Octane + 2 Reduced rubredoxin -> H2O, water + 1-Octanol + 2 Oxidized rubredoxin | chloroplast | - | - | -
R04949: cyanoglycoside glucohydrolase | H2O, water + Cyanoglycoside -> Glucose + Cyanohydrin | chloroplast | - | Q41761 or P49235 | -
R04948: UDPglucose:(S)-4-hydroxymandelonitrile beta-D-glucosyltransferase | UDP-Glucose + Cyanohydrin -> Uridine diphosphate + H+, proton + Cyanoglycoside | chloroplast | - | - | -
R01659: dimethylallyl-diphosphate:isopentenyl-diphosphate dimethylallylcistransferase | 3 H+, proton + [PR0101] Isopentenyl_diphosphate + Dimethylallyl_diphosphate -> Diphosphate, Pyrophosphate + Neryl diphosphate | chloroplast | - | C1K5M2 | -
R05611: rxn12008 | Diphosphate, Pyrophosphate + all-trans-Octaprenyl diphosphate -> [PR0101] Isopentenyl_diphosphate + all-trans-Heptaprenyl diphosphate | chloroplast | - | GGPS1 or SPS1 or AT3G14530 or IPT5 or AT2G18620 or AT3G29430 or GGPS3 or TH1 or IPT3 or IPT1 or AT3G14510 or AT3G32040 | -
R07267: (E)-octaprenyl-diphosphate:isopentenyl-diphosphate octaprenyltranstransferase | [PR0101] Isopentenyl_diphosphate + all-trans-Octaprenyl diphosphate -> Diphosphate, Pyrophosphate + all-trans-Nonaprenyl diphosphate | chloroplast | - | GGPS1 or SPS1 or AT3G14530 or IPT5 or AT2G18620 or AT3G29430 or GGPS3 or TH1 or IPT3 or IPT1 or AT3G14510 or AT3G32040 | -
R05613: PPTT | [PR0101] Isopentenyl_diphosphate + all-trans-Pentaprenyl diphosphate -> Diphosphate, Pyrophosphate + all-trans-Hexaprenyl diphosphate | chloroplast | - | GGPS1 or SPS1 or AT3G14530 or IPT5 or AT2G18620 or AT3G29430 or GGPS3 or TH1 or IPT3 or IPT1 or AT3G14510 or AT3G32040 | -
R05612: trans-hexaprenyltranstransferase | [PR0101] Isopentenyl_diphosphate + all-trans-Hexaprenyl diphosphate -> Diphosphate, Pyrophosphate + all-trans-Heptaprenyl diphosphate | chloroplast | - | GGPS1 or SPS1 or AT3G14530 or IPT5 or AT2G18620 or AT3G29430 or GGPS3 or TH1 or IPT3 or IPT1 or AT3G14510 or AT3G32040 | -
R05616: all-trans-hexaprenyl diphosphate:4-hydroxybenzoate hexaprenyltransferase | all-trans-Hexaprenyl diphosphate + 4-Hydroxybenzoate -> Diphosphate, Pyrophosphate + 3 H+, proton + 3-Hexaprenyl-4-hydroxybenzoate | chloroplast | - | - | -
R10593: 4-hydroxy-2,5-dimethylfuran-3(2H)-one:NADP+ oxidoreductase | Nicotinamide adenine dinucleotide phosphate + 4-Hydroxy-2,5-dimethylfuran-3(2H)-one <-> Nicotinamide adenine dinucleotide phosphate - reduced + H+, proton + 4-Hydroxy-5-methyl-2-methylenefuran-3(2H)-one | chloroplast | - | Solyc05g005480 | -
R02457: D-ornithine:oxygen oxidoreductase (deaminating) | H2O, water + O2, oxygen + H+, proton + D-Ornithine -> Ammonia + Hydrogen peroxide + 5-Amino-2-oxopentanoic acid | chloroplast | - | GRMZM2G025977_T02.CDS or GRMZM2G025977_T03.CDS or GRMZM2G025977_T01.CDS | -
R02613: phenethylamine:oxygen oxidoreductase (deaminating) | H2O, water + O2, oxygen + H+, proton + Phenethylamine -> Ammonia + Hydrogen peroxide + Phenylacetaldehyde | chloroplast | - | GRMZM2G448344_T01.CDS or GRMZM2G385635_T01.CDS or GRMZM2G360821_T01.CDS or GRMZM5G815453_T01.CDS | -
R02810: iodide:hydrogen-peroxide oxidoreductase | Hydrogen peroxide + 2 H+, proton + 2 Iodide -> 2 H2O, water + Iodine | chloroplast | - | GRMZM2G167156_T01.CDS or GRMZM2G167156_T02.CDS | -
R01313: phosphatidylcholine 2-acylhydrolase | H2O, water + Phosphatidylcholine -> Carboxylate + 1-Acyl-sn-glycero-3-phosphocholine | chloroplast | - | - | -
R01317: phosphatidylcholine 2-acylhydrolase | H2O, water + Phosphatidylcholine -> 1-Acyl-sn-glycero-3-phosphocholine + Arachidonate | chloroplast | - | - | -
R01596: arachidonate:oxygen 12-oxidoreductase | O2, oxygen + Arachidonate -> 12(S)-HPETE | chloroplast | - | GRMZM2G017616_T01.CDS or GRMZM2G017616_T02.CDS or GRMZM2G104843_T01.CDS | -
R03107: plasmenylcholine 2-acylhydrolase | H2O, water + Plasmenylcholine -> Fatty acid + 1-(1-Alkenyl)-sn-glycero-3-phosphocholine | chloroplast | - | - | -
R01314: phosphatidylcholine 1-acylhydrolase | H2O, water + Phosphatidylcholine -> Carboxylate + 2-Acyl-sn-glycero-3-phosphocholine | chloroplast | - | AT3G62590 or DGL or AT3G61680 or AT1G02660 or DAD1 | -
R04294: 2'-deoxyribonucleoside diphosphate:oxidized-thioredoxin 2'-oxidoreductase | H2O, water + Thioredoxin disulfide + 2'-Deoxyribonucleoside diphosphate -> Thioredoxin + Ribonucleoside diphosphate | chloroplast | - | - | -
R11893: 5-fluorodeoxyuridine-diphosphate:thioredoxin-disulfide 2'-oxidoreductase | H2O, water + Thioredoxin disulfide + 5-Fluorodeoxyuridine diphosphate -> Thioredoxin + 5-Fluorouridine diphosphate | chloroplast | - | - | -
R00857: glycerophosphodiester glycerophosphohydrolase | H2O, water + Glycerophosphodiester -> 2 H+, proton + sn-Glycerol 3-phosphate + Alcohol | chloroplast | - | SRG3 | -
R02923: D-arginine:oxygen oxidoreductase (deaminating) | H2O, water + O2, oxygen + H+, proton + D-Arginine -> Ammonia + Hydrogen peroxide + 5-Guanidino-2-oxopentanoate | chloroplast | - | GRMZM2G025977_T02.CDS or GRMZM2G025977_T03.CDS or GRMZM2G025977_T01.CDS | -
R03344: N,N-dimethylaniline,NADPH:oxygen oxidoreductase (N-oxide-forming) | Nicotinamide adenine dinucleotide phosphate - reduced + O2, oxygen + H+, proton + N,N-Dimethylaniline -> H2O, water + Nicotinamide adenine dinucleotide phosphate + N,N-Dimethylaniline N-oxide | chloroplast | - | GRMZM2G085078_T01.CDS or GRMZM2G145595_T01.CDS or GRMZM2G077054_T01.CDS or GRMZM2G039396_T01.CDS or GRMZM2G152958_T02.CDS or GRMZM2G152958_T01.CDS or GRMZM2G145595_T02.CDS or GRMZM2G085078_T02.CDS or GRMZM2G073774_T01.CDS | -
R02688: 1,2-diacyl-sn-glycerol acylhydrolase | H2O, water + 1,2-Diacyl-sn-glycerol -> Fatty acid + 2-Acylglycerol | chloroplast | - | A0A151TDE9 | -
R05861: D-alanine:oxygen oxidoreductase (deaminating) | H2O, water + O2, oxygen + D-Alanine -> Ammonia + Pyruvate + Hydrogen peroxide | chloroplast | - | GRMZM2G025977_T02.CDS or GRMZM2G025977_T03.CDS or GRMZM2G025977_T01.CDS | -
R01340: D-amino-acid:oxygen oxidoreductase (deaminating) | H2O, water + O2, oxygen + H+, proton + D-Amino acid -> Ammonia + Hydrogen peroxide + 2-Oxo acid | chloroplast | - | Potri.005G060500 or Potri.003G041100 | -
R04270: 2-alpha-L-fucopyranosyl-beta-D-galactoside fucohydrolase | H2O, water + Methyl-2-alpha-L-fucopyranosyl-beta-D-galactoside -> L-Fucose + Methyl beta-D-galactoside | chloroplast | - | Potri.001G299000 or Potri.009G093500 or Potri.001G298900 or Potri.009G093800 or Potri.009G093900 | -
R00804: sugar-phosphate phosphohydrolase | H2O, water + Sugar phosphate -> Orthophosphate + Sugar | chloroplast | - | Potri.015G088500 or Potri.018G057500 | -
R12391: O-acetyl-ADP-D-ribose carboxylesterase | H2O, water + O-Acetyl-ADP-ribose -> Acetate + H+, proton + ADP-ribose | chloroplast | - | Potri.013G092700 | -
R05685: 3-methylbutanol:NAD(P) oxidoreductase | Nicotinamide adenine dinucleotide + 3-Methylbutanol <-> Nicotinamide adenine dinucleotide - reduced + H+, proton + 3-Methylbutanal | chloroplast | - | GRMZM2G043602_T02.CDS or GRMZM2G099696_T02.CDS or GRMZM2G128146_T01.CDS or GRMZM2G351023_T01.CDS or GRMZM2G018037_T01.CDS or GRMZM2G043602_T03.CDS or GRMZM2G059361_T01.CDS or GRMZM2G043602_T01.CDS or GRMZM2G099696_T01.CDS | -
R01372: phenylpyruvate:oxygen oxidoreductase (hydroxylating,decarboxylating) | O2, oxygen + H+, proton + Phenylpyruvate -> CO2, carbon dioxide + 2-Hydroxyphenylacetate | chloroplast | - | GRMZM2G081268_T02.CDS or GRMZM2G081268_T01.CDS or GRMZM2G076006_T02.CDS or GRMZM2G081268_T03.CDS or GRMZM2G076006_T01.CDS or GRMZM2G076006_T03.CDS or GRMZM2G088396_T01.CDS or GRMZM2G181192_T03.CDS or GRMZM2G181192_T02.CDS or GRMZM2G181192_T01.CDS or GRMZM2G310172_T01.CDS or GRMZM2G374213_T01.CDS | -
R01375: L-glutamine:phenylpyruvate aminotransferase | Glutamine + H+, proton + Phenylpyruvate <-> Phenylalanine + 2-Oxoglutaramate | chloroplast | - | unknown gene | -
R01378: phenylpyruvate keto-enol-isomerase | H+, proton + Phenylpyruvate <-> 2-Hydroxy-3-phenylpropenoate | chloroplast | - | Potri.T092400 or Potri.016G127300 or Potri.016G126700 or Potri.006G104500 or Potri.006G104800 or Potri.T091800 or Potri.006G104600 or Potri.016G126600 or Potri.T091950 or Potri.T091700 or Potri.006G075100 or Potri.016G126500 or Potri.018G142000 or Potri.016G126800 | -
R03054: cinnamyl-alcohol:NADP+ oxidoreductase | Nicotinamide adenine dinucleotide phosphate - reduced + H+, proton + Cinnamaldehyde <-> Nicotinamide adenine dinucleotide phosphate + Cinnamyl alcohol | chloroplast | - | Potri.005G243700 or Potri.016G078300 or Potri.009G063400 or Potri.009G057700 or Potri.009G057800 or Potri.001G256400 or Potri.009G057500 or Potri.T161300 or Potri.016G023300 or Potri.009G063300 or Potri.T149300 or Potri.006G199100 or Potri.007G049200 or Potri.001G300000 or Potri.016G065300 or Potri.006G024250 or Potri.009G062800 or Potri.001G268600 or Potri.009G052000 or Potri.009G095800 or Potri.009G057600 or Potri.009G063100 or Potri.009G062901 | -
R09536: fatty acylamide amidohydrolase | H2O, water + Anandamide -> Arachidonate + Ethanolamine | chloroplast | - | Potri.001G285900 or Potri.005G070300 or Potri.007G098600 | -
R08752: ditrans,pentacis-octaprenyl-diphosphate:isopentenyl-diphosphate octaprenylcistransferase | [PR0101] Isopentenyl_diphosphate + di-trans,poly-cis-Octaprenyl diphosphate -> Diphosphate, Pyrophosphate + di-trans,poly-cis-Nonaprenyl diphosphate | chloroplast | - | GGPS1 or SPS1 or AT3G14530 or IPT5 or AT2G18620 or AT3G29430 or GGPS3 or TH1 or IPT3 or IPT1 or AT3G14510 or AT3G32040 | -
R08753: ditrans,hexacis-nonaprenyl-diphosphate:isopentenyl-diphosphate nonaprenylcistransferase | [PR0101] Isopentenyl_diphosphate + di-trans,poly-cis-Nonaprenyl diphosphate -> Diphosphate, Pyrophosphate + di-trans,poly-cis-Decaprenyl diphosphate | chloroplast | - | GGPS1 or SPS1 or AT3G14530 or IPT5 or AT2G18620 or AT3G29430 or GGPS3 or TH1 or IPT3 or IPT1 or AT3G14510 or AT3G32040 | -
R07269: di-trans,poly-cis-decaprenyl-diphosphate:isopentenyl-diphosphate undecaprenylcistransferase | [PR0101] Isopentenyl_diphosphate + di-trans,poly-cis-Decaprenyl diphosphate -> Diphosphate, Pyrophosphate + di-trans,poly-cis-Undecaprenyl diphosphate | chloroplast | - | GGPS1 or SPS1 or AT3G14530 or IPT5 or AT2G18620 or AT3G29430 or GGPS3 or TH1 or IPT3 or IPT1 or AT3G14510 or AT3G32040 | -
R08751: ditrans,tetracis-heptaprenyl-diphosphate:isopentenyl-diphosphate heptaprenylcistransferase | [PR0101] Isopentenyl_diphosphate + di-trans,poly-cis-Heptaprenyl diphosphate -> Diphosphate, Pyrophosphate + di-trans,poly-cis-Octaprenyl diphosphate | chloroplast | - | GGPS1 or SPS1 or AT3G14530 or IPT5 or AT2G18620 or AT3G29430 or GGPS3 or TH1 or IPT3 or IPT1 or AT3G14510 or AT3G32040 | -
R08750: ditrans,tricis-hexaprenyl-diphosphate:isopentenyl-diphosphate hexaprenylcistransferase | [PR0101] Isopentenyl_diphosphate + di-trans,poly-cis-Hexaprenyl diphosphate -> Diphosphate, Pyrophosphate + di-trans,poly-cis-Heptaprenyl diphosphate | chloroplast | - | GGPS1 or SPS1 or AT3G14530 or IPT5 or AT2G18620 or AT3G29430 or GGPS3 or TH1 or IPT3 or IPT1 or AT3G14510 or AT3G32040 | -
R08749: ditrans,dicis-pentaprenyl-diphosphate:isopentenyl-diphosphate pentaprenylcistransferase | [PR0101] Isopentenyl_diphosphate + di-trans,poly-cis-Pentaprenyl diphosphate -> Diphosphate, Pyrophosphate + di-trans,poly-cis-Hexaprenyl diphosphate | chloroplast | - | GGPS1 or SPS1 or AT3G14530 or IPT5 or AT2G18620 or AT3G29430 or GGPS3 or TH1 or IPT3 or IPT1 or AT3G14510 or AT3G32040 | -
R08748: trans,trans,cis-geranylgeranyl-diphosphate:isopentenyl-diphosphate geranylgeranylcistransferase; | [PR0101] Isopentenyl_diphosphate + trans,trans,cis-Geranylgeranyl diphosphate -> Diphosphate, Pyrophosphate + di-trans,poly-cis-Pentaprenyl diphosphate | chloroplast | - | GGPS1 or SPS1 or AT3G14530 or IPT5 or AT2G18620 or AT3G29430 or GGPS3 or TH1 or IPT3 or IPT1 or AT3G14510 or AT3G32040 | -
R11528: L-cysteine:sulfur-acceptor sulfurtransferase | Cysteine + [Protein]-L-cysteine <-> L-Alanine + [Protein]-S-sulfanyl-L-cysteine | chloroplast | 2.8.1.7 | CPNIFS | -
R11529: [enzyme]-S-sulfanylcysteine:sulfur-acceptor sulfurtransferase | [Protein]-L-cysteine + [Enzyme]-S-sulfanylcysteine <-> [Enzyme]-cysteine + [Protein]-S-sulfanyl-L-cysteine | chloroplast | 2.8.1.7 | CPNIFS | -
R12689 | Mercaptopyruvate + [Protein]-L-cysteine -> Pyruvate + H+, proton + [Protein]-S-sulfanyl-L-cysteine | chloroplast | - | - | -
R00652: L-methionine:glyoxylate aminotransferase | L-Methionine + Glyoxylate -> Glycine + 4-Methylthio-2-oxobutanoic acid | chloroplast | - | GRMZM2G400604_T02.CDS or GRMZM2G400604_T03.CDS or GRMZM2G400604_T01.CDS | -
R10798: dihydrosanguinarine:NAD+ oxidoreductase | Nicotinamide adenine dinucleotide + Dihydrosanguinarine <-> Nicotinamide adenine dinucleotide - reduced + Sanguinarine | chloroplast | 1.3.1.107 | - | -
R10799: dihydrosanguinarine:NADP+ oxidoreductase | Nicotinamide adenine dinucleotide phosphate + Dihydrosanguinarine <-> Nicotinamide adenine dinucleotide phosphate - reduced + Sanguinarine | chloroplast | 1.3.1.107 | - | -
R10800: dihydrochelirubine:NAD+ oxidoreductase | Nicotinamide adenine dinucleotide + Dihydrochelirubine <-> Nicotinamide adenine dinucleotide - reduced + Chelirubine | chloroplast | 1.3.1.107 | - | -
R10801: dihydrochelirubine:NADP+ oxidoreductase | Nicotinamide adenine dinucleotide phosphate + Dihydrochelirubine <-> Nicotinamide adenine dinucleotide phosphate - reduced + Chelirubine | chloroplast | 1.3.1.107 | - | -
R05395: rxn03567 | Nicotinamide adenine dinucleotide + cis-2,3-Dihydrodiol 1,1,1-trichloro-2,2-bis(4'-chlorophenyl)ethane -> Nicotinamide adenine dinucleotide - reduced + H+, proton + 2,3-Dihydroxy-1,1,1-trichloro-2,2-bis(4'-chlorophenyl)ethane | chloroplast | - | POR C or AT1G15710 or MOD1 or AT4G13010 or AOR or AT1G74470 or PORB or PYD1 or PORA or PCB2 | -
R05396: rxn03568 | Nicotinamide adenine dinucleotide phosphate + cis-2,3-Dihydrodiol 1,1,1-trichloro-2,2-bis(4'-chlorophenyl)ethane -> Nicotinamide adenine dinucleotide phosphate - reduced + H+, proton + 2,3-Dihydroxy-1,1,1-trichloro-2,2-bis(4'-chlorophenyl)ethane | chloroplast | - | POR C or AT1G15710 or MOD1 or AT4G13010 or AOR or AT1G74470 or PORB or PYD1 or PORA or PCB2 | -
R07916: geranylgeranyl-diphosphate:geranylgeranyl-diphosphate geranylgeranyltransferase | 2 Geranylgeranyl_diphosphate -> 2 Diphosphate, Pyrophosphate + all-trans-Phytoene | chloroplast | - | PSY | -
R11312 | 4-Amino-5-hydroxymethyl-2-methylpyrimidine diphosphate + 2-[(2R,5Z)-2-Carboxy-4-methylthiazol-5(2H)-ylidene]ethyl phosphate -> CO2, carbon dioxide + Diphosphate, Pyrophosphate + Thiamin monophosphate | chloroplast | - | TH1 | -
R10055: violaxanthin:ascorbate oxidoreductase | 2 Ascorbate + Violaxanthin -> 2 H2O, water + 2 Dehydroascorbate + Zeaxanthin | chloroplast | - | NPQ1 | -
R06590: sedoheptulose-7-phosphate:D-glyceraldehyde-3-phosphate glycolaldehydetransferase; | D-Ribose 5-phosphate + Aminofructose 6-phosphate <-> Sedoheptulose 7-phosphate + Iminoerythrose 4-phosphate | chloroplast | - | AT3G60750 or AT2G45290 | -
R01843: ATP:Sedoheptulose 7-phosphate 1-phosphotransferase | Adenosine 5-triphosphate + Sedoheptulose 7-phosphate -> Adenosine 5-diphosphate + H+, proton + Sedoheptulose 1,7-bisphosphate | chloroplast | 2.7.1.11 | PFK5 or PFK4 | -
R02300: S-aminomethyldihydrolipoylprotein:(6S)-tetrahydrofolate aminomethyltransferase (ammonia-forming) | Folinic acid -> H2O, water + H+, proton + 5,10-Methenyltetrahydrofolate | chloroplast | - | A0A816UFB7 | -
R01220: 5,10-methylenetetrahydrofolate:NADP+ oxidoreductase | Nicotinamide adenine dinucleotide phosphate + 5,10-Methylenetetrahydrofolate <-> Nicotinamide adenine dinucleotide phosphate - reduced + 5,10-Methenyltetrahydrofolate | chloroplast | 1.5.1.5 | AT4G00600 | -
R01341: (S)-2-hydroxy-acid:oxygen 2-oxidoreductase | O2, oxygen + (S)-2-Hydroxyacid -> Hydrogen peroxide + 2-Oxo acid | chloroplast | - | - | -
R02741: gamma-L-glutamyl-L-cysteine:beta-alanine ligase (ADP-forming) | Adenosine 5-triphosphate + gamma-L-Glutamyl-L-cysteine + beta-Alanine -> Adenosine 5-diphosphate + Orthophosphate + H+, proton + gamma-L-Glutamyl-L-cysteinyl-beta-alanine | chloroplast | - | - | -
R00092: Fe2+:NAD+ oxidoreductase; | Nicotinamide adenine dinucleotide - reduced + 2 Fe3+ -> Nicotinamide adenine dinucleotide + H+, proton + 2 Fe2+ | chloroplast | - | FRO7 | -
R07140: S-(hydroxymethyl)glutathione:NADP+ oxidoreductase | Nicotinamide adenine dinucleotide phosphate + S-(Hydroxymethyl)glutathione -> Nicotinamide adenine dinucleotide phosphate - reduced + H+, proton + S-Formylglutathione | chloroplast | - | - | -
R04945: O-acetylhomoserine succinate-lyase (adding cysteine) | L-Selenocysteine + O-Acetyl-L-homoserine -> Acetate + H+, proton + L-Selenocystathionine | chloroplast | - | - | -
R07510 | 15-cis-Phytoene -> 9,9'-dicis-zeta-Carotene | chloroplast | - | NCED4 or CCD1 | -
R06131: rxn07054 | alpha-Amino acid -> Ammonia + 2-Oxo acid | chloroplast | - | P25306 | -
R08868: 1-carboxyvinyl carboxyphosphonate phosphorylmutase | 1-Carboxyvinyl carboxyphosphonate -> Carboxyphosphonopyruvate | chloroplast | - | AT1G77060 | -
R08869: carboxyphosphonopyruvate carboxy-lyase | Carboxyphosphonopyruvate -> CO2, carbon dioxide + 3-(Hydrohydroxyphosphoryl)pyruvate | chloroplast | - | AT1G77060 | -
R12571: glutaredoxin:hydroperoxide oxidoreductase | Glutaredoxin + ROOH -> H2O, water + Glutaredoxin disulfide + ROH | chloroplast | - | AT3G52960 | -
R05615: all-trans-octaprenyl-diphosphate:4-hydroxybenzoate 3-octaprenyltransferase | all-trans-Octaprenyl diphosphate + 4-Hydroxybenzoate -> Diphosphate, Pyrophosphate + 3 H+, proton + 3-Octaprenyl-4-hydroxybenzoate | chloroplast | - | - | -
R01999: acyl-CoA:long-chain-alcohol O-acyltransferase | Acyl-CoA + Long-chain alcohol -> Coenzyme A + Long-chain alcohol wax ester | chloroplast | - | A0AAP0DXA5 | -
R04734: 4a-hydroxytetrahydrobiopterin hydro-lyase | 4a-Hydroxytetrahydrobiopterin -> H2O, water + Dihydrobiopterin | chloroplast | - | AT5G51110 | -
R04273: Peptidylproline cis-trans-isomerase | Peptidylproline (omega=180) <-> Peptidylproline (omega=0) | chloroplast | - | ROC4 or PnsL4 or AT5G35100 or CYP38 or AT3G60370 or Pnsl5 or FKBP13 | -
R07256: NDP-glucose:D-fructose 2-alpha-D-glucosyltransferase | NDP-glucose + D-Fructose -> NDP + Sucrose | chloroplast | - | SUS2 | -
R00034: cyclobutadipyrimidine (in DNA) pyrimidine-lyase | Cyclobutadipyrimidine -> 2 Pyrimidine 5'-deoxynucleotide | chloroplast | - | - | -
R11659: 2-(glutathione-S-yl)-hydroquinone:glutathione oxidoreductase | Glutathione + 2-(Glutathione-S-yl)-hydroquinone -> H+, proton + Glutathione disulfide + Hydroquinone | chloroplast | - | - | -
R03438: acyl-CoA:1-alkyl-sn-glycero-3-phosphocholine O-acyltransferase | Acyl-CoA + 1-Organyl-2-lyso-sn-glycero-3-phosphocholine -> Coenzyme A + 1-Radyl-2-acyl-sn-glycero-3-phosphocholine | chloroplast | - | - | -
R11485: flavodoxin:NADP+ oxidoreductase | Nicotinamide adenine dinucleotide phosphate + Reduced flavodoxin -> Nicotinamide adenine dinucleotide phosphate - reduced + H+, proton + Oxidized flavodoxin | chloroplast | - | - | -
R11609: dimethylallyl-diphosphate:2-acylphloroglucinol 4-dimethylallyltransferase | Dimethylallyl_diphosphate + 2-Acylphloroglucinol -> Diphosphate, Pyrophosphate + 2-Acyl-4-prenylphloroglucinol | chloroplast | - | A0A0B5A051 or E5RP65 | -
R00605: methanol:NAD+ oxidoreductase | Nicotinamide adenine dinucleotide + Methanol -> Nicotinamide adenine dinucleotide - reduced + H+, proton + Formaldehyde | chloroplast | - | GRMZM5G836994_T01.CDS | -
R02301: 5-formyltetrahydrofolate cyclo-ligase (ADP-forming) | Adenosine 5-triphosphate + Folinic acid -> Adenosine 5-diphosphate + Orthophosphate + 2 H+, proton + 5,10-Methenyltetrahydrofolate | chloroplast | - | GRMZM2G001904_T01.CDS | -
R02553: cyclopentanol:NAD+ oxidoreductase | Nicotinamide adenine dinucleotide + Cyclopentanol -> Nicotinamide adenine dinucleotide - reduced + H+, proton + Cyclopentanone | chloroplast | - | GRMZM2G000622_T01.CDS | -
R07141: 2'-deoxymugineic acid:NAD+ 3''-oxidoreductase | Nicotinamide adenine dinucleotide + 2'-Deoxymugineic acid -> Nicotinamide adenine dinucleotide - reduced + H+, proton + 3''-Deamino-3''-oxonicotianamine | chloroplast | - | GRMZM2G059314_T04.CDS | -
R07142: 2'-deoxymugineic acid:NADP+ 3''-oxidoreductase | Nicotinamide adenine dinucleotide phosphate + 2'-Deoxymugineic acid -> Nicotinamide adenine dinucleotide phosphate - reduced + H+, proton + 3''-Deamino-3''-oxonicotianamine | chloroplast | - | GRMZM2G059314_T04.CDS | -
R02258: (S)-propane-1,2-diol:NAD+ oxidoreductase | Nicotinamide adenine dinucleotide + (S)-Propane-1,2-diol -> Nicotinamide adenine dinucleotide - reduced + H+, proton + (S)-Lactaldehyde | chloroplast | - | GRMZM5G836994_T01.CDS | -
R01224: 5-methyltetrahydrofolate:NADP+ oxidoreductase | Nicotinamide adenine dinucleotide phosphate + 5-Methyltetrahydrofolate -> Nicotinamide adenine dinucleotide phosphate - reduced + 3 H+, proton + 5,10-Methylenetetrahydrofolate | chloroplast | - | unknown gene | -
R02200: valine:(S)-3-methyl-2-oxopentanoate aminotransferase | L-Valine + (S)-3-Methyl-2-oxopentanoic acid -> H+, proton + 3-Methyl-2-oxobutanoate + L-Isoleucine | chloroplast | - | unknown gene | -
R01150: D-alanine:D-alanine ligase (ADP-forming) | Adenosine 5-triphosphate + 2 D-Alanine -> Adenosine 5-diphosphate + Orthophosphate + H+, proton + D-Alanyl-D-alanine | chloroplast | - | unknown gene | -
R03052: 2-acetolactate methylmutase | 2-Acetolactate -> 3-Hydroxy-3-methyl-2-oxobutanoic acid | chloroplast | - | GRMZM2G004382_T02.CDS or GRMZM2G004382_T01.CDS | -
R01645: 4-hydroxy-2-oxo-heptandioate succinate-semialdehyde-lyase (pyruvate-forming) | 4-Hydroxy-2-oxo-heptanedioate -> Pyruvate + H+, proton + Succinate semialdehyde | chloroplast | - | - | -
R10938: L-alanyl-D-glutamate epimerase | L-Alanyl-D-glutamate -> L-Alanyl-L-glutamate | chloroplast | - | Potri.012G054200 | -
R11946 | O2, oxygen + S-Sulfanylglutathione -> S-Sulfinatoglutathione | chloroplast | - | Potri.005G204800 or Potri.001G380100 | -
R03357: 1-palmitoylglycerol-3-phosphate:NADP+ oxidoreductase | Nicotinamide adenine dinucleotide phosphate + 1-Palmitoylglycerol 3-phosphate -> Nicotinamide adenine dinucleotide phosphate - reduced + H+, proton + Palmitoylglycerone phosphate | chloroplast | - | Potri.007G007300 or Potri.005G080900 or Potri.007G086600 | -
R03594: UDPglucose:scopoletin O-beta-D-glucosyltransferase | UDP-Glucose + Scopoletin -> Uridine diphosphate + H+, proton + Scopolin | chloroplast | - | Potri.005G008100 or Potri.001G303700 or Potri.001G303000 or Potri.009G098966 or Potri.005G036100 or Potri.009G098400 or Potri.001G303600 or Potri.014G024900 or Potri.001G303200 or Potri.001G302300 or Potri.001G302400 or Potri.009G099032 or Potri.001G303300 | -
R03558: UDPglucose:salicyl-alcohol beta-D-glucosyltransferase | UDP-Glucose + Salicyl alcohol -> Uridine diphosphate + H+, proton + Salicin | chloroplast | - | - | -
R01617: 4-coumaroyl-CoA:agmatine N4-coumaroyltransferase | Agmatine + p-Coumaroyl-CoA -> Coenzyme A + 4 H+, proton + p-Coumaroylagmatine | chloroplast | - | - | -
R10054: L-lysine:NAD+ 6-oxidoreductase (deaminating) | Nicotinamide adenine dinucleotide + Lysine -> Nicotinamide adenine dinucleotide - reduced + Ammonia + H+, proton + (S)-2,3,4,5-Tetrahydropyridine-2-carboxylate | chloroplast | - | - | -
R02265: (5Z,13E)-(15S)-9alpha,11alpha-epidioxy-15-hydroxyprosta-5,13- dienoate E-isomerase | Prostaglandin H2 -> Prostaglandin E2 | chloroplast | - | Potri.005G242500 or Potri.002G019100 or Potri.012G046600 or Potri.015G038300 | -
R02268: (5Z,13E)-(15S)-9alpha,11alpha-epidioxy-15-hydroxyprosta-5,13-thromboxane-A2-isomerase | Prostaglandin H2 -> Thromboxane A2 | chloroplast | - | Potri.006G226700 or Potri.018G062100 | -
R02453: benzoyl-CoA:anthranilate N-benzoyltransferase | Anthranilate + Benzoyl-CoA -> Coenzyme A + 3 H+, proton + N-Benzoylanthranilate | chloroplast | - | - | -
R01889: acetyl-CoA:kanamycin-B N6'-acetyltransferase | [FA0705] CoA 2:0 [Acetyl coenzyme A] + Kanamycin B -> Coenzyme A + N6'-Acetylkanamycin-B | chloroplast | - | Potri.007G054200 or Potri.008G039300 or Potri.010G144700 | -

Genes: GR, PKp3, PKP-ALPHA, PKP-BETA1, PFK5, PFK4, AT4G00600, PDH-E1 ALPHA, PDH-E1 BETA, AT2G34590, CSR1, PGI1, GLU2, GLU1, GLT1, AT4G36390, CARB, CARA, CPNIFS, HDH, mtLPD1, GDCH, GLDP1, AT1G11860, PSP, ALDH3I1, AT1G31220, APK, APK4, AKN2, POR C, AT1G15710, MOD1, AT4G13010, AOR, AT1G74470, PORB, PYD1, PORA, PCB2, GPX1, GGPS1, SPS1, AT3G14530, IPT5, AT2G18620, AT3G29430, GGPS3, TH1, IPT3, IPT1, AT3G14510, AT3G32040, PDF1B, PDF1A, PSY, UKL2, UK/UPRT1, GSTL2, DHAR3, GSTF8, INV-E, AT1G66430, NPQ1, AT3G60750, AT2G45290, A0A816UFB7, NUDX19, ADCL, NTRC, ACD1, AT2G04700, CRD1, AT1G47578, AT4G31050, FRO7, Os07g0197100, Os05g0522500, Os05g0375100, Os01g0722700, Os01g0742500, OASB, NCED4, CCD1, Q41761, P49235, AT5G22620, P25306, AT1G77060, PMSR4, AT3G62590, DGL, AT3G61680, AT1G02660, DAD1, AT3G52960, A0AAP0DXA5, AT5G51110, ROC4, PnsL4, AT5G35100, CYP38, AT3G60370, Pnsl5, FKBP13, SUS2, A0A1S3AZP0, C1K5M2, SRG3, Solyc05g005480, A0A0B5A051, E5RP65, A0A151TDE9, GRMZM2G085078_T01.CDS, GRMZM2G085078_T02.CDS, GRMZM5G836994_T01.CDS, GRMZM2G400604_T02.CDS, GRMZM2G400604_T03.CDS, GRMZM2G400604_T01.CDS, GRMZM2G017616_T01.CDS, GRMZM2G017616_T02.CDS, GRMZM2G104843_T01.CDS, GRMZM2G001904_T01.CDS, GRMZM2G025977_T02.CDS, GRMZM2G025977_T03.CDS, GRMZM2G025977_T01.CDS, GRMZM2G000622_T01.CDS, GRMZM2G448344_T01.CDS, GRMZM2G385635_T01.CDS, GRMZM2G360821_T01.CDS, GRMZM5G815453_T01.CDS, GRMZM2G167156_T01.CDS, GRMZM2G167156_T02.CDS, GRMZM2G145595_T01.CDS, GRMZM2G077054_T01.CDS, GRMZM2G039396_T01.CDS, GRMZM2G152958_T02.CDS, GRMZM2G152958_T01.CDS, GRMZM2G145595_T02.CDS, GRMZM2G073774_T01.CDS, GRMZM2G043602_T02.CDS, GRMZM2G099696_T02.CDS, GRMZM2G128146_T01.CDS, GRMZM2G351023_T01.CDS, GRMZM2G018037_T01.CDS, GRMZM2G043602_T03.CDS, GRMZM2G059361_T01.CDS, GRMZM2G043602_T01.CDS, GRMZM2G099696_T01.CDS, GRMZM2G059314_T04.CDS, GRMZM2G081268_T02.CDS, GRMZM2G081268_T01.CDS, GRMZM2G076006_T02.CDS, GRMZM2G081268_T03.CDS, GRMZM2G076006_T01.CDS, GRMZM2G076006_T03.CDS, GRMZM2G088396_T01.CDS, GRMZM2G181192_T03.CDS, GRMZM2G181192_T02.CDS, GRMZM2G181192_T01.CDS, GRMZM2G310172_T01.CDS, GRMZM2G374213_T01.CDS, GRMZM2G004382_T02.CDS, GRMZM2G004382_T01.CDS, Potri.006G102000, Potri.016G119300, Potri.012G054200, Potri.T092400, Potri.016G127300, Potri.016G126700, Potri.006G104500, Potri.006G104800, Potri.T091800, Potri.006G104600, Potri.016G126600, Potri.T091950, Potri.T091700, Potri.006G075100, Potri.016G126500, Potri.018G142000, Potri.016G126800, Potri.005G204800, Potri.001G380100, Potri.007G007300, Potri.005G080900, Potri.007G086600, Potri.005G060500, Potri.003G041100, Potri.005G008100, Potri.001G303700, Potri.001G303000, Potri.009G098966, Potri.005G036100, Potri.009G098400, Potri.001G303600, Potri.014G024900, Potri.001G303200, Potri.001G302300, Potri.001G302400, Potri.009G099032, Potri.001G303300, Potri.001G299000, Potri.009G093500, Potri.001G298900, Potri.009G093800, Potri.009G093900, Potri.015G088500, Potri.018G057500, Potri.013G092700, Potri.001G285900, Potri.005G070300, Potri.007G098600, Potri.005G242500, Potri.002G019100, Potri.012G046600, Potri.015G038300, Potri.006G226700, Potri.018G062100, Potri.005G243700, Potri.016G078300, Potri.009G063400, Potri.009G057700, Potri.009G057800, Potri.001G256400, Potri.009G057500, Potri.T161300, Potri.016G023300, Potri.009G063300, Potri.T149300, Potri.006G199100, Potri.007G049200, Potri.001G300000, Potri.016G065300, Potri.006G024250, Potri.009G062800, Potri.001G268600, Potri.009G052000, Potri.009G095800, Potri.009G057600, Potri.009G063100, Potri.009G062901, Potri.007G054200, Potri.008G039300, Potri.010G144700